One subsystem of Pseudomonas putida KT2440 merged with RP_model_1_4 (brsynth/rptools), a genome-scale metabolic model of Pseudomonas putida KT2440: 5 reactions and 4 genes.

1. R75258D52, EC 1.5.1.2
   2 H(+) + 1-pyrroline-5-carboxylate + NADPH → L-proline + NADP(+)  (cytoplasm)
   Genes: Q88CT5_PSEPK

2. RA9996BE5, EC 1.4.1.13, 1.4.1.3, 1.4.1.4
   H(+) + NH4(+) + 2-oxoglutarate + NADPH ⇌ H2O + NADP(+) + L-glutamate  (cytoplasm)
   Genes: Q88Q23_PSEPK

3. RBA1EB653, EC 2.7.2.11
   ATP + L-glutamate → L-gamma-glutamyl phosphate(2-) + ADP  (cytoplasm)
   Genes: PROB_PSEPK

4. R83963088, EC 1.2.1.41
   H(+) + L-gamma-glutamyl phosphate(2-) + NADPH → L-glutamate 5-semialdehyde + NADP(+) + phosphate  (cytoplasm)
   Genes: PROA_PSEPK

5. RF471B1E2
   H(+) + 1-pyrroline-5-carboxylate + H2O ⇌ L-glutamate 5-semialdehyde  (cytoplasm)

Subsystem: seed:Proline Synthesis